Xylose Degradation I (SMP0348811, PW354587)

Organism: Escherichia coli IAI1
Category: Metabolite Pathway / Metabolic
Propagated by homology from SMP0002117

Summary:
Escherichia coli can utilize D-xylose as the sole source of carbon and energy for the cell. A low-affinity proton motive force or a high-affinity ATP-driven (ABC) transport system brings unphosphorylated D-xylose into the cell. Following entry, D-xylose is converted to D-xylulose by an isomerase and then converted to the pentose phosphate pathway intermediate, D-xylulose 5-phosphate via a kinase. D-xylulose 5-phosphate can then enter pathways of metabolism to meet the cells needs.

References:
PMID 6327696, PMID 6320721, PMID 6325179, PMID 8041620, PMID 9278503, PMID 2820984, PMID 3543693, PMID 8265357